Pyrimidine synthesis in Clostridioides difficile ATCC 9689
Subsystem of AGORA2 Clostridioides difficile ATCC 9689, a genome-scale metabolic model of Clostridioides difficile ATCC 9689, version 2.01. It holds 11 reactions and 18 genes.

1. Carbamoyl-Phosphate Synthase (Glutamine-Hydrolysing), EC 6.3.5.5
   2 ATP + L-glutamine + Water + Bicarbonate -> 2 ADP + Carbamoyl phosphate + L-glutamate + 2 proton + hydrogenphosphate  (cytosol)
   Genes: 1121308.3.14_4.peg or 1121308.3.15_1.peg or 1121308.3.460_1.peg or 1121308.3.925_4.peg

2. aspartate carbamoyltransferase, EC 2.1.3.2
   L-aspartate + Carbamoyl phosphate -> N-Carbamoyl-L-aspartate + proton + hydrogenphosphate  (cytosol)
   Genes: 1121308.3.1675_5.peg

3. Dihydroorotase, EC 3.5.2.3
   (S)-dihydroorotate + Water <-> N-Carbamoyl-L-aspartate + proton  (cytosol)
   Genes: 1121308.3.2332_6.peg

4. dihydoorotic acid dehydrogenase (quinone8), EC 1.3.5.2
   (S)-dihydroorotate + Ubiquinone-8 -> Orotate + Ubiquinol-8  (cytosol)
   Genes: 1121308.3.3478_7.peg

5. Orotidine-5-phosphate pyrophosphate phosphoribosyltransferase, EC 2.4.2.10
   Orotate + 5-Phospho-alpha-D-ribose 1-diphosphate -> Orotidine 5-phosphate + Diphosphate  (cytosol)
   Genes: 1121308.3.1672_13.peg

6. Orotidine-5-Phosphate Decarboxylase, EC 4.1.1.23
   proton + Orotidine 5-phosphate -> Carbon dioxide + UMP  (cytosol)
   Genes: 1121308.3.926_14.peg

7. dihydroorotic acid (menaquinone-8), EC 1.3.5.2
   (S)-dihydroorotate + Menaquinone 8 -> Menaquinol 8 + Orotate  (cytosol)
   Genes: 1121308.3.3478_7.peg

8. Uridine Kinase (ATP:Uridine), EC 2.7.1.213, 2.7.1.48
   ATP + Uridine -> ADP + proton + UMP  (cytosol)
   Genes: M018_RS0112935 or KNZ77_RS03080 [WP_003436982.1]

9. uridine kinase (GTP:Uridine), EC 2.7.1.48
   GTP + Uridine -> GDP + proton + UMP  (cytosol)
   Genes: KNZ77_RS03080 [WP_003436982.1] or M018_RS0112935

10. uridine kinase (ITP:Uridine), EC 2.7.1.48
   ITP(3-) + Uridine -> proton + IDP(3-) + UMP  (cytosol)
   Genes: KNZ77_RS03080 [WP_003436982.1] or M018_RS0112935

11. yUMP synthetase, EC 4.2.1.70
   alpha-D-Ribose 5-phosphate + uracil <-> Water + Pseudouridine 5-phosphate  (cytosol)
   Genes: ((M018_RS0115570 or M018_RS0106400) and M018_RS0109365) or (M018_RS0102715 and M018_RS0119240 and unknown gene and (M018_RS0105250 or WP_003435147.1) and unknown genes